AGORA2 Enterococcus faecalis B2949: Pentose and glucuronate interconversions
Organism: Enterococcus faecalis B2949
6 reactions and 8 genes.

1. L-arabinitol:NADP oxidoreductase, EC 1.1.1.21
   L-arabinitol + NADP+ <-> L-arabinose + H+ + NADPH  (cytosol)
   Genes: SOU_RS06910 or SOU_RS09410

2. D-mannonate hydrolyase, EC 4.2.1.8
   D-Mannonate -> 2-Dehydro-3-deoxy-D-gluconate + H2O  (cytosol)
   Genes: SOU_RS18855

3. 2-dehydro-3-deoxygluconokinase, EC 2.7.1.178, 2.7.1.45
   2-Dehydro-3-deoxy-D-gluconate + ATP -> 2-Dehydro-3-deoxy-D-gluconate 6-phosphate + ADP + H+  (cytosol)
   Genes: SOU_RS14825 or SOU_RS06040

4. L-ribulose-5-phosphate 3-epimerase, EC 5.1.3.22, 5.-.-.-
   L-Ribulose 5-phosphate <-> L-Xylulose 5-phosphate  (cytosol)
   Genes: 1157394.3.2977_38.peg

5. L-ribulose-phosphate 4-epimerase, EC 5.1.3.4
   L-Ribulose 5-phosphate <-> D-xylulose 5-phosphate(2-)  (cytosol)
   Genes: SOU_RS09380

6. Rhamnulokinase, EC 2.7.1.5
   ATP + L-xylulose <-> ADP + H+ + L-Xylulose 1-phosphate  (cytosol)
   Genes: SOU_RS06080